Cardiolipin Biosynthesis CL(14:0/16:1(9Z)/22:6(4Z,7Z,10Z,13Z,16Z,19Z)/22:6(4Z,7Z,10Z,13Z,16Z,19Z)) (SMP0200302)

Organism: Homo sapiens
Category: Metabolite Pathway / Metabolic

Summary
Cardiolipin (CL) is an important component of the inner mitochondrial membrane where it constitutes about 20% of the total lipid composition. It is essential for the optimal function of numerous enzymes that are involved in mitochondrial energy metabolism (Wikipedia). Cardiolipin biosynthesis occurs mainly in the mitochondria, but there also exists an alternative synthesis route for CDP-diacylglycerol that takes place in the endoplasmic reticulum. This second route may supplement this pathway. All membrane-localized enzymes are coloured dark green in the image. First, dihydroxyacetone phosphate (or glycerone phosphate) from glycolysis is used by the cytosolic enzyme glycerol-3-phosphate dehydrogenase [NAD(+)] to synthesize sn-glycerol 3-phosphate. Second, the mitochondrial outer membrane enzyme glycerol-3-phosphate acyltransferase esterifies an acyl-group to the sn-1 position of sn-glycerol 3-phosphate to form 1-acyl-sn-glycerol 3-phosphate (lysophosphatidic acid or LPA). Third, the enzyme 1-acyl-sn-glycerol-3-phosphate acyltransferase converts LPA into phosphatidic acid (PA or 1,2-diacyl-sn-glycerol 3-phosphate) by esterifying an acyl-group to the sn-2 position of the glycerol backbone. PA is then transferred to the inner mitochondrial membrane to continue cardiolipin synthesis. Fourth, magnesium-dependent phosphatidate cytidylyltransferase catalyzes the conversion of PA into CDP-diacylglycerol. Fifth, CDP-diacylglycerol--glycerol-3-phosphate 3-phosphatidyltransferase synthesizes phosphatidylglycerophosphate (PGP). Sixth, phosphatidylglycerophosphatase and protein-tyrosine phosphatase dephosphorylates PGP to form phosphatidylglycerol (PG). Last, cardiolipin synthase catalyzes the synthesis of cardiolipin by transferring a phosphatidyl group from a second CDP-diacylglycerol to PG. It requires a divalent metal cation cofactor.

Proteins
Glycerol-3-phosphate dehydrogenase [NAD(+)], cytoplasmic (GPD1, P21695); 1-Acyl-sn-glycerol-3-phosphate acyltransferase epsilon (AGPAT5, Q9NUQ2); Phosphatidate cytidylyltransferase 2 (CDS2, O95674); CDP-diacylglycerol--glycerol-3-phosphate 3-phosphatidyltransferase, mitochondrial (PGS1, Q32NB8); Phosphatidylglycerophosphatase and protein-tyrosine phosphatase 1 (PTPMT1, Q8WUK0); Cardiolipin synthase (CRLS1, Q9UJA2); Glycerol-3-phosphate acyltransferase

Genes in the diagram
GPAM

Metabolites
CDP-DG(14:0/16:1(9Z)); CDP-DG(22:6(4Z,7Z,10Z,13Z,16Z,19Z)/22:6(4Z,7Z,10Z,13Z,16Z,19Z)); Coenzyme A; Cytidine monophosphate; Cytidine triphosphate; Dihydroxyacetone phosphate; Glycerol 3-phosphate; Hydrogen Ion; LysoPA(14:0/0:0); NAD; NADH; PA(14:0/16:1(9Z)); Palmitoleyl-CoA; PG(16:0/16:0); PGP(14:0/16:1(9Z)); Phosphate; Pyrophosphate; Tetradecanoyl-CoA ; Water

Reactions among these elements
1. Dihydroxyacetone phosphate + NADH => Glycerol 3-phosphate + NAD; catalysed by Glycerol-3-phosphate dehydrogenase [NAD(+)], cytoplasmic (GPD1)
2. CDP-DG(14:0/16:1(9Z)) + Glycerol 3-phosphate => PGP(14:0/16:1(9Z)) + Cytidine monophosphate; catalysed by CDP-diacylglycerol--glycerol-3-phosphate 3-phosphatidyltransferase, mitochondrial
3. Tetradecanoyl-CoA  + Glycerol 3-phosphate => Coenzyme A + LysoPA(14:0/0:0); catalysed by Glycerol-3-phosphate acyltransferase (GPAM), glycerol-3-phosphate acyltransferase
4. LysoPA(14:0/0:0) + Palmitoleyl-CoA => Coenzyme A + PA(14:0/16:1(9Z)); catalysed by 1-Acyl-sn-glycerol-3-phosphate acyltransferase epsilon

References
PMID 16678169, PMID 21173190, PMID 22409430, PMID 16460752, PMID 24549054, PMID 7772607, PMID 14702039, PMID 17974005